consensus_com (YunliEricHsieh/IMIC): Reactions with no subsystem (part 53 of 162)
Organism: an organism or community that the file does not name
46886 reactions and 11786 genes.

13455. MNXR157443_e10_r
   2 H+ + 2 Pyoverdine P putida specific + Pyrroloquinoline-quinone + 2 Fe2+ → 2 Ferrypyoverdine P putida KT2440 specific + Reduced pyrroloquinoline-quinone  (extracellular space)

13456. MNXR157445_e10_r
   Ferrypyoverdine P putida KT2440 specific → Pyoverdine P putida specific + Iron (Fe3+)  (extracellular space)
   Genes: none (spontaneous)

13457. MNXR157445_e7
   Pyoverdine P putida specific + Iron (Fe3+) → Ferrypyoverdine P putida KT2440 specific  (extracellular space)
   Genes: none (spontaneous)

13458. MNXR157445_e7_r
   Ferrypyoverdine P putida KT2440 specific → Pyoverdine P putida specific + Iron (Fe3+)  (extracellular space)
   Genes: none (spontaneous)

13459. MNXR157445_e2
   Pyoverdine P putida specific + Iron (Fe3+) → Ferrypyoverdine P putida KT2440 specific  (extracellular space)
   Genes: none (spontaneous)

13460. MNXR157445_e2_r
   Ferrypyoverdine P putida KT2440 specific → Pyoverdine P putida specific + Iron (Fe3+)  (extracellular space)
   Genes: none (spontaneous)

13461. MNXR157445_e9
   Pyoverdine P putida specific + Iron (Fe3+) → Ferrypyoverdine P putida KT2440 specific  (extracellular space)
   Genes: HLX52_12415

13462. MNXR157443_e9
   2 Ferrypyoverdine P putida KT2440 specific + Reduced pyrroloquinoline-quinone → 2 H+ + 2 Pyoverdine P putida specific + Pyrroloquinoline-quinone + 2 Fe2+  (extracellular space)
   Genes: none (spontaneous)

13463. MNXR157443_e9_r
   2 H+ + 2 Pyoverdine P putida specific + Pyrroloquinoline-quinone + 2 Fe2+ → 2 Ferrypyoverdine P putida KT2440 specific + Reduced pyrroloquinoline-quinone  (extracellular space)
   Genes: none (spontaneous)

13464. MNXR157445_e9_r
   Ferrypyoverdine P putida KT2440 specific → Pyoverdine P putida specific + Iron (Fe3+)  (extracellular space)
   Genes: HLX52_03395

13465. MNXR157445_e6
   Pyoverdine P putida specific + Iron (Fe3+) → Ferrypyoverdine P putida KT2440 specific  (extracellular space)
   Genes: none (spontaneous)

13466. MNXR157443_e6
   2 Ferrypyoverdine P putida KT2440 specific + Reduced pyrroloquinoline-quinone → 2 H+ + 2 Pyoverdine P putida specific + Pyrroloquinoline-quinone + 2 Fe2+  (extracellular space)

13467. MNXR157443_e6_r
   2 H+ + 2 Pyoverdine P putida specific + Pyrroloquinoline-quinone + 2 Fe2+ → 2 Ferrypyoverdine P putida KT2440 specific + Reduced pyrroloquinoline-quinone  (extracellular space)

13468. MNXR157445_e6_r
   Ferrypyoverdine P putida KT2440 specific → Pyoverdine P putida specific + Iron (Fe3+)  (extracellular space)
   Genes: none (spontaneous)

13469. MNXR157445_e5
   Pyoverdine P putida specific + Iron (Fe3+) → Ferrypyoverdine P putida KT2440 specific  (extracellular space)
   Genes: none (spontaneous)

13470. MNXR157443_e5
   2 Ferrypyoverdine P putida KT2440 specific + Reduced pyrroloquinoline-quinone → 2 H+ + 2 Pyoverdine P putida specific + Pyrroloquinoline-quinone + 2 Fe2+  (extracellular space)

13471. MNXR157443_e5_r
   2 H+ + 2 Pyoverdine P putida specific + Pyrroloquinoline-quinone + 2 Fe2+ → 2 Ferrypyoverdine P putida KT2440 specific + Reduced pyrroloquinoline-quinone  (extracellular space)

13472. MNXR157445_e5_r
   Ferrypyoverdine P putida KT2440 specific → Pyoverdine P putida specific + Iron (Fe3+)  (extracellular space)
   Genes: none (spontaneous)

13473. MNXR157445_e8
   Pyoverdine P putida specific + Iron (Fe3+) → Ferrypyoverdine P putida KT2440 specific  (extracellular space)
   Genes: none (spontaneous)

13474. MNXR157445_e8_r
   Ferrypyoverdine P putida KT2440 specific → Pyoverdine P putida specific + Iron (Fe3+)  (extracellular space)
   Genes: none (spontaneous)

13475. MNXR157445_e12
   Pyoverdine P putida specific + Iron (Fe3+) → Ferrypyoverdine P putida KT2440 specific  (extracellular space)
   Genes: none (spontaneous)

13476. MNXR157443_e12
   2 Ferrypyoverdine P putida KT2440 specific + Reduced pyrroloquinoline-quinone → 2 H+ + 2 Pyoverdine P putida specific + Pyrroloquinoline-quinone + 2 Fe2+  (extracellular space)

13477. MNXR157443_e12_r
   2 H+ + 2 Pyoverdine P putida specific + Pyrroloquinoline-quinone + 2 Fe2+ → 2 Ferrypyoverdine P putida KT2440 specific + Reduced pyrroloquinoline-quinone  (extracellular space)

13478. MNXR157445_e12_r
   Ferrypyoverdine P putida KT2440 specific → Pyoverdine P putida specific + Iron (Fe3+)  (extracellular space)
   Genes: none (spontaneous)

13479. MNXR157445_e14
   Pyoverdine P putida specific + Iron (Fe3+) → Ferrypyoverdine P putida KT2440 specific  (extracellular space)
   Genes: none (spontaneous)

13480. MNXR157443_e14
   2 Ferrypyoverdine P putida KT2440 specific + Reduced pyrroloquinoline-quinone → 2 H+ + 2 Pyoverdine P putida specific + Pyrroloquinoline-quinone + 2 Fe2+  (extracellular space)

13481. MNXR157443_e14_r
   2 H+ + 2 Pyoverdine P putida specific + Pyrroloquinoline-quinone + 2 Fe2+ → 2 Ferrypyoverdine P putida KT2440 specific + Reduced pyrroloquinoline-quinone  (extracellular space)

13482. MNXR157445_e14_r
   Ferrypyoverdine P putida KT2440 specific → Pyoverdine P putida specific + Iron (Fe3+)  (extracellular space)
   Genes: none (spontaneous)

13483. MNXR157445_e4
   Pyoverdine P putida specific + Iron (Fe3+) → Ferrypyoverdine P putida KT2440 specific  (extracellular space)
   Genes: none (spontaneous)

13484. MNXR157443_e4
   2 Ferrypyoverdine P putida KT2440 specific + Reduced pyrroloquinoline-quinone → 2 H+ + 2 Pyoverdine P putida specific + Pyrroloquinoline-quinone + 2 Fe2+  (extracellular space)

13485. MNXR157443_e4_r
   2 H+ + 2 Pyoverdine P putida specific + Pyrroloquinoline-quinone + 2 Fe2+ → 2 Ferrypyoverdine P putida KT2440 specific + Reduced pyrroloquinoline-quinone  (extracellular space)

13486. MNXR157445_e4_r
   Ferrypyoverdine P putida KT2440 specific → Pyoverdine P putida specific + Iron (Fe3+)  (extracellular space)
   Genes: none (spontaneous)

13487. MNXR157445_e11
   Pyoverdine P putida specific + Iron (Fe3+) → Ferrypyoverdine P putida KT2440 specific  (extracellular space)
   Genes: none (spontaneous)

13488. MNXR157445_e11_r
   Ferrypyoverdine P putida KT2440 specific → Pyoverdine P putida specific + Iron (Fe3+)  (extracellular space)
   Genes: none (spontaneous)

13489. MNXR157445_e3
   Pyoverdine P putida specific + Iron (Fe3+) → Ferrypyoverdine P putida KT2440 specific  (extracellular space)
   Genes: none (spontaneous)

13490. MNXR157443_e3
   2 Ferrypyoverdine P putida KT2440 specific + Reduced pyrroloquinoline-quinone → 2 H+ + 2 Pyoverdine P putida specific + Pyrroloquinoline-quinone + 2 Fe2+  (extracellular space)

13491. MNXR157443_e3_r
   2 H+ + 2 Pyoverdine P putida specific + Pyrroloquinoline-quinone + 2 Fe2+ → 2 Ferrypyoverdine P putida KT2440 specific + Reduced pyrroloquinoline-quinone  (extracellular space)

13492. MNXR157445_e3_r
   Ferrypyoverdine P putida KT2440 specific → Pyoverdine P putida specific + Iron (Fe3+)  (extracellular space)
   Genes: none (spontaneous)

13493. Iron  III  dicitrate transport via ABC system
   ATP [c 13] + H2O [c 13] + 2 Citrate [extracellular space] + Iron (Fe3+) [extracellular space] → H+ [c 13] + 2 Citrate [c 13] + ADP [c 13] + Iron (Fe3+) [c 13] + Phosphate [c 13]
   Genes: HLV40_RS13265

13494. enterobactin Fe(III) binding (spontaneous)_e
   Iron (Fe3+) + Enterochelin → Fe-enterochlin  (extracellular space)
   Genes: HLV40_RS03025

13495. MNXR135812_e1
   Iron (Fe3+) + Enterochelin → Fe-enterochlin  (extracellular space)

13496. MNXR135812_e10
   Iron (Fe3+) + Enterochelin → Fe-enterochlin  (extracellular space)

13497. MNXR135812_e7
   Iron (Fe3+) + Enterochelin → Fe-enterochlin  (extracellular space)

13498. MNXR99538_e2
   2 Citrate [extracellular space] + Iron (Fe3+) [extracellular space] + H2O [cytosol_2] + MNXM3 [cytosol_2] → MNXM1 [cytosol_2] + MNXM40333 [cytosol_2] + MNXM9 [cytosol_2] + 2 MNXM1107753 [cytosol_2] + MNXM726712 [cytosol_2]
   Genes: HLX44_RS06360 and HLX44_RS06355 and HLX44_RS06350

13499. MNXR191571_c2
   MNXM1107753 → MNXM89661  (cytosol_2)
   Genes: HLX44_RS15625

13500. MNXR191123_c2
   MNXM89661 → MNXM25 + MNXM69  (cytosol_2)
   Genes: HLX44_RS11485

13501. MNXR99641_c2
   MNXM25 + MNXM232 → MNXM737340 + MNXM191  (cytosol_2)
   Genes: HLX44_RS08690

13502. MNXR191178_c2
   2 MNXM735438 + MNXM191 → 2 MNXM1 + MNXM232 + 2 MNXM1107906  (cytosol_2)

13503. MNXR191196_c2
   2 MNXM1 + 2 MNXM1107906 → MNXM735438 + MNXM732620  (cytosol_2)
   Genes: HLX44_RS00480 or HLX44_RS13010 or (HLX44_RS00480 and HLX44_RS00515)

13504. MNXR96455_c2
   2 MNXM732620 → 2 H2O + MNXM735438  (cytosol_2)
   Genes: HLX44_RS04155 or HLX44_RS11015 or HLX44_RS11020 or HLX44_RS11385

13505. MNXR195430_c2
   MNXM1 + MNXM738702 + MNXM164 + MNXM735438 → H2O + MNXM5 + MNXM1137688  (cytosol_2)
   Genes: HLX44_RS14060

13506. MNXR195373_c2
   MNXM735438 + MNXM1137688 → 2 MNXM1 + MNXM1134  (cytosol_2)

13507. MNXR145736_c2
   MNXM1 + MNXM1134 → MNXM726915  (cytosol_2)

13508. MNXR151144_c2
   MNXM1 + MNXM726915 → MNXM13 + MNXM829  (cytosol_2)

13509. MNXR136160_c2
   H2O + MNXM3 + MNXM13 + MNXM1105983 → 2 MNXM1 + MNXM40333 + MNXM9 + MNXM737371  (cytosol_2)
   Genes: HLX44_RS13565 and HLX44_RS13570

13510. MNXR123302_c2
   MNXM1 + MNXM1526 + MNXM738702 → MNXM2861 + MNXM5  (cytosol_2)
   Genes: HLX44_RS18535

13511. MNXR94691_c2
   MNXM2861 + MNXM8 → MNXM1 + MNXM1526 + MNXM10  (cytosol_2)
   Genes: HLX44_RS10715 or HLX44_RS21555

13512. MNXR94783_c2
   MNXM1 + MNXM10 + MNXM582 → MNXM341 + MNXM8  (cytosol_2)
   Genes: HLX44_RS09280

13513. MNXR100390_c2
   MNXM3 + MNXM341 → MNXM1 + MNXM40333 + MNXM734080  (cytosol_2)

13514. MNXR153794_c2
   MNXM1 + MNXM738702 + MNXM732880 → MNXM2861 + MNXM5  (cytosol_2)
   Genes: HLX44_RS18535

13515. MNXR123302_c2_r
   MNXM2861 + MNXM5 → MNXM1 + MNXM1526 + MNXM738702  (cytosol_2)
   Genes: HLX44_RS18535

13516. MNXR94691_c2_r
   MNXM1 + MNXM1526 + MNXM10 → MNXM2861 + MNXM8  (cytosol_2)
   Genes: HLX44_RS10715 or HLX44_RS21555

13517. MNXR153794_c2_r
   MNXM2861 + MNXM5 → MNXM1 + MNXM738702 + MNXM732880  (cytosol_2)
   Genes: HLX44_RS18535

13518. MNXR106884_c2
   2 MNXM1 + MNXM738702 + MNXM957 → MNXM5 + MNXM114  (cytosol_2)

13519. MNXR102303_c2
   MNXM114 + MNXM8 → 2 MNXM1 + MNXM10 + MNXM1105060  (cytosol_2)
   Genes: HLX44_RS04535

13520. MNXR94785_c2
   MNXM1 + MNXM10 + MNXM114283 → MNXM341 + MNXM8  (cytosol_2)
   Genes: HLX44_RS09280

13521. MNXR139050_c2
   MNXM341 → H2O + MNXM440  (cytosol_2)
   Genes: HLX44_RS10790

13522. MNXR138209_c2
   MNXM3 + MNXM440 → MNXM1 + MNXM40333 + MNXM649  (cytosol_2)
   Genes: HLX44_RS09855

13523. MNXR94784_c2
   MNXM1 + MNXM738702 + MNXM582 → MNXM5 + MNXM341  (cytosol_2)
   Genes: HLX44_RS09280

13524. MNXR95421_c2
   MNXM5 + MNXM664 → MNXM1 + MNXM738702 + MNXM1467  (cytosol_2)
   Genes: HLX44_RS15430 or HLX44_RS16625

13525. MNXR195416_c2
   MNXM1 + MNXM10 + MNXM1467 → MNXM8 + MNXM1137654  (cytosol_2)
   Genes: HLX44_RS08335

13526. MNXR195383_c2_r
   MNXM1137654 → MNXM664  (cytosol_2)

13527. MNXR95419_c2
   MNXM8 + MNXM664 → MNXM1 + MNXM10 + MNXM1467  (cytosol_2)
   Genes: HLX44_RS15430 or HLX44_RS16625

13528. MNXR94787_c2
   MNXM1 + MNXM10 + MNXM114283 → MNXM8 + MNXM1565  (cytosol_2)
   Genes: HLX44_RS09280

13529. MNXR100801_c2_r
   MNXM8 + MNXM1565 → MNXM1 + MNXM10 + MNXM963  (cytosol_2)

13530. MNXR154175_c2
   MNXM10 + MNXM473 → MNXM8 + MNXM1093929  (cytosol_2)

13531. MNXR154175_c2_r
   MNXM8 + MNXM1093929 → MNXM10 + MNXM473  (cytosol_2)

13532. MNXR152811_c2
   MNXM1 + MNXM10 + MNXM1104270 → MNXM8 + MNXM1104300  (cytosol_2)
   Genes: HLX44_RS05415 or HLX44_RS06405 or HLX44_RS13920 or HLX44_RS13925 or HLX44_RS14600

13533. MNXR152737_c2
   MNXM1104266 + MNXM1104300 → MNXM727276 + MNXM1104699  (cytosol_2)
   Genes: HLX44_RS06400

13534. MNXR188200_c2
   MNXM1 + MNXM10 + MNXM1104699 → MNXM8 + MNXM1104721  (cytosol_2)
   Genes: HLX44_RS06395

13535. MNXR153431_c2
   MNXM1104721 → H2O + MNXM1104717  (cytosol_2)
   Genes: HLX44_RS12195 or HLX44_RS14625 or HLX44_RS14975

13536. MNXR149721_c2
   MNXM1 + MNXM738702 + MNXM1104717 → MNXM5 + MNXM1103616  (cytosol_2)
   Genes: HLX44_RS13920 or HLX44_RS19170

13537. MNXR190498_c2
   MNXM1104266 + MNXM1103616 → MNXM727276 + MNXM1093448  (cytosol_2)
   Genes: HLX44_RS06400

13538. MNXR145162_c2
   MNXM1 + MNXM10 + MNXM1093448 → MNXM8 + MNXM1104724  (cytosol_2)
   Genes: HLX44_RS06395

13539. MNXR153432_c2
   MNXM1104724 → H2O + MNXM1106007  (cytosol_2)
   Genes: HLX44_RS12195 or HLX44_RS14625 or HLX44_RS14975

13540. MNXR192338_c2
   MNXM1 + MNXM738702 + MNXM1106007 → MNXM5 + MNXM1093479  (cytosol_2)
   Genes: HLX44_RS13920 or HLX44_RS19170

13541. MNXR190501_c2
   MNXM1104266 + MNXM1093479 → MNXM727276 + MNXM1104685  (cytosol_2)
   Genes: HLX44_RS06400

13542. MNXR188203_c2
   MNXM1 + MNXM10 + MNXM1104685 → MNXM8 + MNXM1104681  (cytosol_2)
   Genes: HLX44_RS06395

13543. MNXR153436_c2
   MNXM1104681 → H2O + MNXM1104631  (cytosol_2)
   Genes: HLX44_RS12195 or HLX44_RS14625 or HLX44_RS14975

13544. MNXR148962_c2
   MNXM1 + MNXM738702 + MNXM1104631 → MNXM5 + MNXM1092836  (cytosol_2)
   Genes: HLX44_RS13920 or HLX44_RS19170

13545. MNXR190980_c2
   H2O + MNXM1092836 → MNXM1 + MNXM727276 + MNXM1043  (cytosol_2)

13546. MNXR191049_c2
   3 MNXM1 + 2 MNXM738702 + MNXM1106093 + MNXM1043 → H2O + 2 MNXM5 + MNXM402 + MNXM13 + MNXM727276  (cytosol_2)

13547. MNXR108735_c2
   MNXM13 + MNXM1105983 → MNXM1 + MNXM737371  (cytosol_2)
   Genes: HLX44_RS03965

13548. MNXR94786_c2
   MNXM1 + MNXM738702 + MNXM114283 → MNXM5 + MNXM341  (cytosol_2)
   Genes: HLX44_RS09280

13549. MNXR95726_c2
   MNXM5 + MNXM1108092 → MNXM1 + MNXM738702 + MNXM75  (cytosol_2)
   Genes: HLX44_RS09875

13550. MNXR94788_c2
   MNXM1 + MNXM738702 + MNXM114283 → MNXM5 + MNXM1565  (cytosol_2)
   Genes: HLX44_RS09280

13551. MNXR95750_c2
   H2O + MNXM5 + MNXM75 → 2 MNXM1 + MNXM738702 + MNXM26  (cytosol_2)
   Genes: HLX44_RS05260 or HLX44_RS18535

13552. MNXR151575_c2
   MNXM1 + MNXM20 + MNXM799 → MNXM13 + MNXM23 + MNXM727527  (cytosol_2)
   Genes: HLX44_RS09070

13553. MNXR153145_c2
   MNXM3 + MNXM13 + MNXM729302 → 2 MNXM1 + MNXM40333 + MNXM138  (cytosol_2)
   Genes: HLX44_RS04175 or HLX44_RS11250

13554. MNXR192558_c2
   MNXM1108206 + MNXM138 → MNXM1 + MNXM9 + MNXM465  (cytosol_2)
   Genes: HLX44_RS08005

13555. MNXR190444_c2
   MNXM1 + MNXM1103447 → MNXM13 + MNXM2604  (cytosol_2)

13556. MNXR97180_c2
   MNXM3 + MNXM13 + MNXM1140 → 3 MNXM1 + MNXM40333 + MNXM9 + MNXM1020  (cytosol_2)
   Genes: HLX44_RS16800

13557. MNXR138148_c2
   MNXM1020 + 2 MNXM1107418 → MNXM304 + MNXM124865  (cytosol_2)
   Genes: HLX44_RS16795

13558. MNXR104650_c2
   3 H2O + 3 MNXM5 + MNXM124865 → 5 MNXM1 + 3 MNXM738702 + MNXM726339  (cytosol_2)
   Genes: HLX44_RS03370 or HLX44_RS03375

13559. MNXR151587_c2
   MNXM1 + MNXM23 + MNXM159 → MNXM13 + MNXM726902  (cytosol_2)
   Genes: HLX44_RS09970 or (HLX44_RS15135 and HLX44_RS15130)

13560. MNXR100482_c2
   H2O + MNXM13 → MNXM1 + MNXM60  (cytosol_2)
   Genes: HLX44_RS08980 (can also be spontaneous)

13561. MNXR95270_c2
   MNXM1 + MNXM1103847 → MNXM13 + MNXM664  (cytosol_2)
   Genes: HLX44_RS09965

13562. MNXR103096_c2
   H2O + MNXM13 + MNXM73 → MNXM1 + MNXM9 + MNXM46  (cytosol_2)

13563. MNXR146819_c2
   MNXM1 + 2 MNXM23 → MNXM13 + MNXM1103847  (cytosol_2)
   Genes: HLX44_RS09970 or (HLX44_RS15135 and HLX44_RS15130)

13564. MNXR134335_c2
   MNXM1 + MNXM1103847 → MNXM13 + MNXM1137655  (cytosol_2)
   Genes: HLX44_RS09965

13565. MNXR195417_c2
   MNXM8 + MNXM1137655 → MNXM1 + MNXM10 + MNXM1467  (cytosol_2)
   Genes: HLX44_RS16625

13566. MNXR95709_c2
   MNXM1 + MNXM10 + MNXM435 → MNXM8 + MNXM89612  (cytosol_2)
   Genes: HLX44_RS10715 or HLX44_RS15390 or HLX44_RS17875 or HLX44_RS22855

13567. MNXR100326_c2
   MNXM8 + MNXM89612 → MNXM1 + MNXM10 + MNXM460  (cytosol_2)
   Genes: HLX44_RS19275 or HLX44_RS20040

13568. MNXR95725_c2
   MNXM1 + MNXM10 + MNXM75 → MNXM8 + MNXM1108092  (cytosol_2)
   Genes: HLX44_RS15390

13569. MNXR95725_c2_r
   MNXM8 + MNXM1108092 → MNXM1 + MNXM10 + MNXM75  (cytosol_2)
   Genes: HLX44_RS15390

13570. MNXR95790_c2
   MNXM1 + MNXM10 + MNXM1744 → MNXM90191 + MNXM8  (cytosol_2)
   Genes: HLX44_RS20040

13571. MNXR136831_c2
   MNXM8 + MNXM107505 → MNXM1 + MNXM10 + MNXM577  (cytosol_2)

13572. MNXR192398_c2
   MNXM1 + MNXM10 + MNXM1106 → MNXM8 + MNXM1107675  (cytosol_2)
   Genes: HLX44_RS20040

13573. MNXR152875_c2_r
   MNXM877 + MNXM1107675 → H2O + MNXM1103715  (cytosol_2)

13574. MNXR152875_c2
   H2O + MNXM1103715 → MNXM877 + MNXM1107675  (cytosol_2)

13575. MNXR192398_c2_r
   MNXM8 + MNXM1107675 → MNXM1 + MNXM10 + MNXM1106  (cytosol_2)
   Genes: HLX44_RS20040

13576. MNXR95728_c2
   MNXM1 + MNXM10 + MNXM1017 → MNXM8 + MNXM3230  (cytosol_2)
   Genes: HLX44_RS01975 or HLX44_RS02375 or HLX44_RS14785

13577. MNXR95728_c2_r
   MNXM8 + MNXM3230 → MNXM1 + MNXM10 + MNXM1017  (cytosol_2)
   Genes: HLX44_RS01975 or HLX44_RS02375 or HLX44_RS14785

13578. MNXR95755_c2
   H2O + MNXM8 + MNXM1017 → 2 MNXM1 + MNXM10 + MNXM458  (cytosol_2)
   Genes: HLX44_RS00445 or HLX44_RS16870

13579. MNXR97490_c2
   MNXM1 + MNXM936 + MNXM10 → MNXM8 + MNXM963  (cytosol_2)
   Genes: HLX44_RS09280

13580. MNXR95191_c2
   H2O + MNXM8 + MNXM422 → 2 MNXM1 + MNXM10 + MNXM192  (cytosol_2)
   Genes: HLX44_RS00445 or HLX44_RS16870

13581. MNXR97524_c2
   MNXM1 + MNXM10 + MNXM606 → H2O + MNXM8 + MNXM132  (cytosol_2)
   Genes: HLX44_RS01345 or HLX44_RS12935

13582. MNXR97512_c2
   MNXM83 + MNXM132 → MNXM11 + MNXM100  (cytosol_2)
   Genes: HLX44_RS18945

13583. MNXR191085_c2
   MNXM83 + MNXM100 → MNXM11 + MNXM1103344  (cytosol_2)
   Genes: HLX44_RS18945

13584. MNXR190892_c2
   MNXM1103344 + 7 MNXM83 → 7 MNXM11 + MNXM91129  (cytosol_2)

13585. MNXR188600_c2
   MNXM11 + MNXM1103557 → MNXM1104453 + MNXM235  (cytosol_2)
   Genes: HLX44_RS07970

13586. MNXR190607_c2
   MNXM168 + MNXM1104453 → MNXM11 + MNXM728294  (cytosol_2)
   Genes: HLX44_RS10155 or HLX44_RS18335

13587. MNXR145285_c2
   H2O + MNXM11 → MNXM1 + 2 MNXM9  (cytosol_2)
   Genes: HLX44_RS08320 or HLX44_RS15875

13588. MNXR95395_c2
   MNXM1 + MNXM9 + MNXM726234 → MNXM740692 + MNXM147470  (cytosol_2)
   Genes: HLX44_RS07785

13589. MNXR95876_c2
   H2O + MNXM147470 → 2 MNXM1 + MNXM9 + MNXM402  (cytosol_2)

13590. MNXR95397_c2
   MNXM1 + MNXM9 + MNXM162426 → MNXM740692 + MNXM147614  (cytosol_2)
   Genes: HLX44_RS07785

13591. MNXR95878_c2
   H2O + MNXM147614 → 2 MNXM1 + MNXM9 + MNXM1107981  (cytosol_2)

13592. MNXR94759_c2
   MNXM3 + MNXM3447 + MNXM1107981 → MNXM11 + MNXM728294 + MNXM3693  (cytosol_2)

13593. MNXR107297_c2
   MNXM11 + MNXM1107898 → MNXM1 + MNXM9 + MNXM1106095  (cytosol_2)
   Genes: HLX44_RS08270

13594. MNXR153517_c2
   MNXM1106095 → MNXM77 + MNXM739945  (cytosol_2)
   Genes: HLX44_RS13895 or HLX44_RS19510

13595. MNXR153416_c2
   MNXM1 + MNXM23 + MNXM739945 → MNXM13 + MNXM622  (cytosol_2)
   Genes: HLX44_RS18940

13596. MNXR102244_c2
   MNXM13 + MNXM92663 → MNXM1 + MNXM20 + MNXM256  (cytosol_2)
   Genes: HLX44_RS09070

13597. MNXR95399_c2
   MNXM1 + MNXM9 + MNXM89949 → MNXM740692 + MNXM147482  (cytosol_2)
   Genes: HLX44_RS07785

13598. MNXR95880_c2
   H2O + MNXM147482 → 2 MNXM1 + MNXM9 + MNXM1107900  (cytosol_2)

13599. MNXR94761_c2
   MNXM3 + MNXM3448 + MNXM1107900 → MNXM11 + MNXM728294 + MNXM739592  (cytosol_2)

13600. MNXR107947_c2
   MNXM11 + MNXM735133 → MNXM3 + MNXM268  (cytosol_2)
   Genes: HLX44_RS01945 and HLX44_RS01940 or HLX44_RS01940 or HLX44_RS01950 or HLX44_RS04705 or HLX44_RS04710 or HLX44_RS06945 or HLX44_RS06950 or HLX44_RS16275 or HLX44_RS16280

13601. MNXR95160_c2
   MNXM20 + MNXM268 → MNXM741173 + MNXM263  (cytosol_2)
   Genes: HLX44_RS01080 or HLX44_RS02420 or HLX44_RS18550

13602. MNXR190426_c2
   MNXM1 + MNXM8 + MNXM727276 + MNXM263 → MNXM10 + MNXM13 + MNXM1104451  (cytosol_2)
   Genes: HLX44_RS00500 or HLX44_RS00495 or HLX44_RS16950 or HLX44_RS18830 or HLX44_RS18845 or HLX44_RS19965 or HLX44_RS19970

13603. MNXR153584_c2
   MNXM1 + MNXM10 + MNXM270 → MNXM8 + MNXM727501  (cytosol_2)

13604. MNXR99541_c2
   2 MNXM146250 + MNXM727501 → 4 MNXM1 + MNXM270 + 2 MNXM145882 + 2 MNXM726711  (cytosol_2)
   Genes: HLX44_RS03495

13605. MNXR97376_c2
   H2O + MNXM145882 → MNXM1 + MNXM729151 + MNXM147716  (cytosol_2)
   Genes: HLX44_RS03495

13606. MNXR97375_c2
   H2O + MNXM147716 → MNXM1 + 2 MNXM729151  (cytosol_2)
   Genes: HLX44_RS03495

13607. MNXR152871_c2
   H2O + MNXM1 + MNXM168 → MNXM729302 + MNXM732487  (cytosol_2)
   Genes: HLX44_RS02130 or HLX44_RS13640

13608. MNXR190281_c2
   MNXM3 + MNXM729302 + MNXM1101474 → 2 MNXM1 + MNXM40333 + MNXM9 + MNXM1103718  (cytosol_2)
   Genes: HLX44_RS13910

13609. MNXR190876_c2
   MNXM1 + MNXM90509 + MNXM1103718 → MNXM11 + MNXM4507  (cytosol_2)
   Genes: HLX44_RS08310

13610. MNXR152886_c2
   MNXM1 + MNXM11 + MNXM1103365 → MNXM1104453 + MNXM736127  (cytosol_2)
   Genes: HLX44_RS10155

13611. MNXR190678_c2
   MNXM1104453 + MNXM188 → MNXM11 + MNXM1489  (cytosol_2)
   Genes: HLX44_RS01230 or HLX44_RS06590

13612. MNXR175999_c2
   MNXM11 + MNXM10882 → MNXM3 + MNXM12289  (cytosol_2)
   Genes: HLX44_RS02270

13613. MNXR177186_c2
   2 MNXM12289 + MNXM1193 → H2O + MNXM1103916 + 2 MNXM13032  (cytosol_2)
   Genes: HLX44_RS02255

13614. MNXR114669_c2_r
   MNXM11 + MNXM1103916 → H2O + MNXM1100966  (cytosol_2)
   Genes: HLX44_RS21955

13615. MNXR114669_c2
   H2O + MNXM1100966 → MNXM11 + MNXM1103916  (cytosol_2)
   Genes: HLX44_RS21955

13616. MNXR154173_c2_r
   MNXM11 + MNXM1092494 → MNXM3 + MNXM26  (cytosol_2)
   Genes: HLX44_RS14635

13617. MNXR154173_c2
   MNXM3 + MNXM26 → MNXM11 + MNXM1092494  (cytosol_2)
   Genes: HLX44_RS14635

13618. MNXR154172_c2
   MNXM727276 + MNXM1092494 → MNXM728294 + MNXM1104266  (cytosol_2)
   Genes: HLX44_RS14635

13619. MNXR190492_c2
   MNXM1104266 + MNXM729595 → MNXM26 + MNXM1103802  (cytosol_2)
   Genes: HLX44_RS00690 or HLX44_RS00695

13620. MNXR145158_c2
   MNXM1 + MNXM10 + MNXM1103802 → MNXM8 + MNXM726352  (cytosol_2)
   Genes: HLX44_RS06395 or HLX44_RS13930

13621. MNXR147975_c2
   MNXM726352 → H2O + MNXM1104270  (cytosol_2)
   Genes: HLX44_RS14625 or HLX44_RS14975

13622. MNXR192395_c2
   MNXM1105762 + MNXM1104270 → MNXM1 + MNXM1104300 + MNXM1105937  (cytosol_2)
   Genes: HLX44_RS06405 or HLX44_RS13920 or HLX44_RS13925 or HLX44_RS14795 or HLX44_RS14600

13623. MNXR192394_c2
   MNXM1105936 + MNXM1104300 → MNXM1105762 + MNXM1104270  (cytosol_2)

13624. rxn90001_c2
   2 MNXM10 + MNXM1104270 + 2 MNXM178 → 2 MNXM8 + MNXM1104300 + 2 MNXM169  (cytosol_2)
   Genes: HLX44_RS06405 or HLX44_RS13920 or HLX44_RS13925 or HLX44_RS14795 or HLX44_RS14600 and HLX44_RS14985

13625. MNXR147276_c2
   MNXM729595 + MNXM1104300 → MNXM1103802 + MNXM458  (cytosol_2)
   Genes: HLX44_RS00690

13626. MNXR145223_c2
   H2O + MNXM1104266 + MNXM1103802 → MNXM1 + MNXM727276 + MNXM1104235  (cytosol_2)

13627. MNXR145225_c2
   MNXM1104235 → MNXM1104266 + MNXM729595  (cytosol_2)
   Genes: HLX44_RS14620

13628. MNXR152738_c2
   MNXM1104266 + MNXM730252 → MNXM727276 + MNXM1104695  (cytosol_2)
   Genes: HLX44_RS06400

13629. MNXR188205_c2
   MNXM1 + MNXM10 + MNXM1104695 → MNXM8 + MNXM1104711  (cytosol_2)
   Genes: HLX44_RS06395

13630. MNXR153439_c2
   MNXM1104711 → H2O + MNXM1104661  (cytosol_2)
   Genes: HLX44_RS12195

13631. MNXR190551_c2
   MNXM1 + MNXM738702 + MNXM1104661 → MNXM5 + MNXM1104435  (cytosol_2)
   Genes: HLX44_RS13920 or HLX44_RS19170

13632. MNXR190982_c2
   H2O + MNXM1104435 → MNXM1 + MNXM402 + MNXM727276  (cytosol_2)

13633. MNXR190583_c2
   MNXM1 + MNXM1102072 → MNXM13 + MNXM1103325  (cytosol_2)
   Genes: HLX44_RS08195

13634. MNXR190686_c2
   MNXM1103325 + MNXM118 → MNXM1 + MNXM1101977 + MNXM124  (cytosol_2)
   Genes: HLX44_RS13975

13635. MNXR191995_c2
   H2O + MNXM1101977 → MNXM168 + MNXM729972  (cytosol_2)
   Genes: HLX44_RS10325

13636. MNXR133777_c2_r
   MNXM168 + MNXM1103205 → MNXM9 + MNXM1105760  (cytosol_2)
   Genes: HLX44_RS00620 or HLX44_RS01675 or HLX44_RS17755

13637. MNXR190585_c2
   MNXM3 + MNXM1105760 → MNXM1 + MNXM40333 + MNXM728294  (cytosol_2)
   Genes: HLX44_RS21165

13638. MNXR95711_c2
   MNXM1 + MNXM738702 + MNXM435 → MNXM5 + MNXM89612  (cytosol_2)
   Genes: HLX44_RS01760 or HLX44_RS10715 or HLX44_RS19455

13639. MNXR95754_c2
   MNXM821 + H2O + MNXM5 → 2 MNXM1 + MNXM738702 + MNXM1094052  (cytosol_2)
   Genes: HLX44_RS18535

13640. MNXR190517_c2
   MNXM3 + MNXM727276 + MNXM1094052 → MNXM40333 + MNXM9 + MNXM1106156  (cytosol_2)
   Genes: HLX44_RS14635

13641. MNXR189719_c2
   H2O + MNXM1106156 + MNXM46 → MNXM1 + MNXM727276 + MNXM741276  (cytosol_2)
   Genes: HLX44_RS10935

13642. MNXR95768_c2
   2 H2O + 2 MNXM1 + MNXM584 → MNXM13 + 2 MNXM729302 + MNXM733673  (cytosol_2)
   Genes: HLX44_RS06610 or HLX44_RS17120

13643. MNXR135089_c2
   MNXM1 + MNXM13 + MNXM1104266 + 2 MNXM169 → MNXM23 + MNXM727276 + 2 MNXM178  (cytosol_2)

13644. MNXR104863_c2
   MNXM738068 + MNXM732961 + MNXM76 + MNXM178 → H2O + 2 MNXM1 + MNXM13 + MNXM23 + MNXM107505 + MNXM729302 + MNXM962 + MNXM169  (cytosol_2)
   Genes: HLX44_RS03605

13645. MNXR124092_c2
   H2O + MNXM3 + MNXM13 + MNXM117 → 2 MNXM1 + MNXM40333 + MNXM9 + MNXM1122  (cytosol_2)
   Genes: HLX44_RS03835 or HLX44_RS07990 and HLX44_RS05225 and HLX44_RS14610 or HLX44_RS17055 or HLX44_RS18975

13646. MNXR95786_c2
   H2O + 3 MNXM1 + MNXM1122 → 2 MNXM13 + 2 MNXM729302  (cytosol_2)
   Genes: HLX44_RS05220 or (HLX44_RS05220 and HLX44_RS05225)

13647. rxn90070_c2
   MNXM1 + MNXM13 + 2 MNXM169 → MNXM39 + 2 MNXM178  (cytosol_2)
   Genes: HLX44_RS05120 or HLX44_RS12605 and HLX44_RS16065

13648. MNXR189515_c2
   MNXM727276 + MNXM159 + 2 MNXM178 → MNXM1 + MNXM13 + MNXM1106156 + 2 MNXM169  (cytosol_2)

13649. MNXR188686_c2
   MNXM3 + MNXM60 + MNXM1106156 → MNXM1 + MNXM40333 + MNXM9 + MNXM1107904  (cytosol_2)
   Genes: HLX44_RS14630 or HLX44_RS18790

13650. MNXR191992_c2
   MNXM1 + MNXM1107904 → MNXM13 + MNXM1106156  (cytosol_2)

13651. MNXR188623_c2
   MNXM9 + MNXM1106156 → MNXM727276 + MNXM1499  (cytosol_2)
   Genes: HLX44_RS14100

13652. MNXR95897_c2
   MNXM40333 + MNXM1499 → MNXM3 + MNXM1094052  (cytosol_2)
   Genes: HLX44_RS08360

13653. MNXR190519_c2
   MNXM3 + MNXM727276 + MNXM1094052 → MNXM11 + MNXM728294 + MNXM1106156  (cytosol_2)
   Genes: HLX44_RS08470 or HLX44_RS14635

13654. MNXR105195_c2
   MNXM1104266 + MNXM1106156 → MNXM727276 + MNXM147794  (cytosol_2)

13655. MNXR100745_c2
   MNXM1 + MNXM10 + MNXM147794 → MNXM8 + MNXM147789  (cytosol_2)

13656. MNXR105198_c2
   MNXM147789 → H2O + MNXM732308  (cytosol_2)
   Genes: HLX44_RS12195

13657. MNXR105196_c2_r
   MNXM1105762 + MNXM732308 → MNXM1105936 + MNXM733470  (cytosol_2)

13658. MNXR153198_c2
   MNXM1105936 + MNXM90 → MNXM1105762 + MNXM457  (cytosol_2)
   Genes: HLX44_RS21555

13659. MNXR95018_c2
   MNXM735438 + MNXM1105762 + MNXM735208 → H2O + MNXM1105936 + MNXM645  (cytosol_2)

13660. MNXR155466_c2
   H2O + MNXM1105936 + MNXM1148 → MNXM1714 + MNXM1105762 + MNXM729302  (cytosol_2)

13661. MNXR157283_c2
   MNXM1105762 + MNXM12236 → MNXM1105936 + MNXM12233  (cytosol_2)
   Genes: HLX44_RS16435 or (HLX44_RS16440 and HLX44_RS16430 and HLX44_RS16435)

13662. MNXR153511_c2
   8 H2O + MNXM3 + MNXM236 + 8 MNXM8 + 9 MNXM727276 + 8 MNXM1105936 → 8 MNXM1 + MNXM11 + MNXM728294 + 8 MNXM10 + 9 MNXM1104266 + 8 MNXM1105762  (cytosol_2)

13663. MNXR192657_c2
   MNXM1 + MNXM10 + MNXM1105927 → MNXM8 + MNXM1107623  (cytosol_2)
   Genes: HLX44_RS05555

13664. MNXR192438_c2
   MNXM3 + MNXM1107623 → H2O + MNXM1105927 + MNXM286  (cytosol_2)
   Genes: HLX44_RS09840

13665. MNXR192636_c2
   H2O + MNXM1105927 → MNXM9 + MNXM270  (cytosol_2)
   Genes: HLX44_RS06065 or HLX44_RS20565

13666. MNXR192609_c2
   MNXM3 + MNXM270 → MNXM1 + MNXM40333 + MNXM1105927  (cytosol_2)
   Genes: HLX44_RS07390

13667. MNXR192638_c2
   MNXM1 + MNXM3 + MNXM1105927 → MNXM11 + MNXM1105936  (cytosol_2)
   Genes: HLX44_RS07390

13668. MNXR192634_c2
   MNXM1105936 + MNXM1104535 → MNXM1105762 + MNXM1104459  (cytosol_2)

13669. MNXR195395_c2
   MNXM3 + MNXM60 + MNXM1104459 → MNXM1 + MNXM40333 + MNXM9 + MNXM1137668  (cytosol_2)
   Genes: HLX44_RS14615 or HLX44_RS14610

13670. MNXR195397_c2
   H2O + MNXM1137668 → MNXM1104235  (cytosol_2)

13671. MNXR145221_c2
   2 MNXM1 + 2 MNXM738702 + MNXM1104235 → 2 MNXM5 + MNXM727276 + MNXM1105057  (cytosol_2)
   Genes: HLX44_RS06400 or HLX44_RS13935

13672. MNXR112092_c2
   MNXM5 + MNXM90 → MNXM1 + MNXM738702 + MNXM457  (cytosol_2)
   Genes: HLX44_RS10715

13673. MNXR154589_c2
   H2O + 2 MNXM1 + MNXM584 → MNXM13 + MNXM729302 + MNXM1094428  (cytosol_2)
   Genes: HLX44_RS06610

13674. MNXR163211_c2
   H2O + MNXM1094428 → MNXM729302 + MNXM733673  (cytosol_2)

13675. MNXR100024_c2
   MNXM3 + MNXM729302 + MNXM741173 → MNXM1 + MNXM40333 + MNXM9 + MNXM37  (cytosol_2)
   Genes: HLX44_RS21890

13676. MNXR95788_c2
   MNXM1 + MNXM738702 + MNXM310 → MNXM5 + MNXM1744  (cytosol_2)
   Genes: HLX44_RS01975 or HLX44_RS02375 or HLX44_RS14785

13677. MNXR97797_c2
   MNXM5 + MNXM694 → MNXM1 + MNXM738702 + MNXM2124  (cytosol_2)
   Genes: HLX44_RS00205

13678. MNXR190672_c2
   MNXM1 + MNXM1102072 + MNXM2178 → MNXM1102167 + MNXM223  (cytosol_2)
   Genes: HLX44_RS09960

13679. MNXR152915_c2
   H2O + MNXM1102167 → MNXM168 + MNXM731817  (cytosol_2)
   Genes: HLX44_RS10325

13680. MNXR146171_c2_r
   MNXM168 + MNXM1108138 → MNXM9 + MNXM625  (cytosol_2)
   Genes: HLX44_RS00620 or HLX44_RS01675

13681. MNXR97079_c2
   MNXM3 + MNXM625 → MNXM1 + MNXM40333 + MNXM432  (cytosol_2)
   Genes: HLX44_RS21165

13682. MNXR137141_c2
   H2O + MNXM1 + MNXM8868 → MNXM1105732 + MNXM738804  (cytosol_2)
   Genes: HLX44_RS19035

13683. MNXR154530_c2
   H2O + MNXM8 + MNXM1105732 → MNXM1 + MNXM10 + MNXM23 + MNXM729302  (cytosol_2)
   Genes: HLX44_RS06865

13684. MNXR99898_c2
   MNXM1 + MNXM10 + MNXM1280 → MNXM9 + MNXM8 + MNXM1093051  (cytosol_2)
   Genes: HLX44_RS14595

13685. MNXR153703_c2
   MNXM1093051 → H2O + MNXM1 + MNXM1105060  (cytosol_2)
   Genes: none (spontaneous)

13686. MNXR102301_c2
   2 H2O + MNXM8 + MNXM1105060 → MNXM1 + MNXM10 + MNXM741173  (cytosol_2)
   Genes: HLX44_RS04540

13687. MNXR100331_c2
   MNXM1 + MNXM10 + MNXM69 → MNXM8 + MNXM222  (cytosol_2)
   Genes: HLX44_RS04340 or HLX44_RS09280

13688. MNXR100338_c2
   MNXM735438 + MNXM222 → MNXM732620 + MNXM69  (cytosol_2)
   Genes: HLX44_RS04340 or HLX44_RS04345

13689. MNXR100303_c2
   MNXM1 + 2 MNXM69 → MNXM13 + MNXM475  (cytosol_2)
   Genes: HLX44_RS05320

13690. MNXR96884_c2
   H2O + 2 MNXM3 + MNXM13 + MNXM729302 → 3 MNXM1 + 2 MNXM40333 + MNXM9 + MNXM138  (cytosol_2)
   Genes: HLX44_RS13910

13691. MNXR109406_c2
   MNXM138 + MNXM1081 → MNXM9 + MNXM5246  (cytosol_2)
   Genes: HLX44_RS00405

13692. MNXR109406_c2_r
   MNXM9 + MNXM5246 → MNXM138 + MNXM1081  (cytosol_2)
   Genes: HLX44_RS00405

13693. MNXR108785_c2
   MNXM138 + MNXM10032 → MNXM9 + MNXM36226  (cytosol_2)
   Genes: HLX44_RS00405

13694. MNXR108785_c2_r
   MNXM9 + MNXM36226 → MNXM138 + MNXM10032  (cytosol_2)
   Genes: HLX44_RS00405

13695. MNXR102137_c2
   MNXM741175 + MNXM138 → MNXM1 + MNXM9 + MNXM732471  (cytosol_2)
   Genes: HLX44_RS11240 and HLX44_RS03830

13696. MNXR95898_c2
   MNXM1 + MNXM738702 + MNXM1532 → MNXM5 + MNXM1178  (cytosol_2)
   Genes: HLX44_RS01570

13697. MNXR96145_c2
   H2O + MNXM1178 → MNXM9 + MNXM737103  (cytosol_2)
   Genes: HLX44_RS06065 or HLX44_RS21700

13698. MNXR192628_c2
   MNXM1102294 + MNXM737103 → 2 H2O + MNXM9 + MNXM1107754  (cytosol_2)
   Genes: HLX44_RS01555 and HLX44_RS01565

13699. MNXR192029_c2
   2 MNXM1107754 → MNXM270 + MNXM737103  (cytosol_2)
   Genes: HLX44_RS21700 or (HLX44_RS01555 and HLX44_RS01565)

13700. MNXR192610_c2
   MNXM3 + MNXM270 → MNXM1 + MNXM40333 + MNXM1105928  (cytosol_2)
   Genes: HLX44_RS07390

13701. MNXR192637_c2
   H2O + MNXM1105928 → MNXM9 + MNXM270  (cytosol_2)
   Genes: HLX44_RS08390

13702. BIOMASS_Reaction_2
   48.6015 H2O + 0.000447 MNXM5 + 54.1248 MNXM3 + 0.221055 MNXM114 + 0.001831 MNXM8 + 0.000576 MNXM727276 + 0.000223 MNXM1105936 + 0.612638 MNXM29 + 0.26316 MNXM741173 + 0.000223 MNXM270 + 0.09158 MNXM738068 + 0.26316 MNXM37 + 0.000223 MNXM1102072 + 0.215096 MNXM1103553 + 0.241055 MNXM1108206 + 0.000223 MNXM1102376 + 0.000223 MNXM1103936 + 0.513689 MNXM1105732 + 0.0001 MNXM223 + 0.241055 MNXM1107821 + 0.153686 MNXM738804 + 0.094738 MNXM1107769 + 0.343161 MNXM1106164 + 0.215792 MNXM737787 + 0.253687 MNXM142 + 0.056843 MNXM741553 + 0.026166 MNXM286 + 0.295792 MNXM739527 + 0.005205 MNXM128 + 0.195193 MNXM95 + 0.004338 MNXM58 + 0.0001 MNXM90960 + 0.144104 MNXM1101474 + 0.133508 MNXM1103718 + 0.005205 MNXM735978 + 0.000709 MNXM731166 + 0.007808 MNXM726712 + 0.006715 MNXM726711 + 0.000223 MNXM1102150 + 0.185265 MNXM741664 + 0.137896 MNXM76 + 0.290529 MNXM728337 + 0.008675 MNXM653 + 0.000691 MNXM2255 + 0.1 MNXM739668 + 0.027017 MNXM344 + 0.027017 MNXM360 + 0.026166 MNXM394 + 0.000223 MNXM161 + 0.000223 MNXM256 + 0.423162 MNXM199 + 0.000341 MNXM729215 + 0.450531 MNXM1106761 → 53.95 MNXM1 + 53.95 MNXM40333 + 53.9457 MNXM9 + 0.773903 MNXM11 + BIOMASS  (cytosol_2)

13703. MNXR95861_c2_r
   MNXM11 + MNXM148475 → MNXM3 + MNXM1094052  (cytosol_2)
   Genes: HLX44_RS14635

13704. MNXR95861_c2
   MNXM3 + MNXM1094052 → MNXM11 + MNXM148475  (cytosol_2)
   Genes: HLX44_RS14635

13705. MNXR144933_c2_r
   MNXM11 + MNXM1104754 → MNXM1 + MNXM1101474 + MNXM1106067  (cytosol_2)
   Genes: HLX44_RS03395 or HLX44_RS23330

13706. MNXR190850_c2
   H2O + MNXM3 + MNXM37 + MNXM1101474 → 2 MNXM1 + MNXM40333 + MNXM9 + MNXM741173 + MNXM1103718  (cytosol_2)
   Genes: HLX44_RS13910

13707. MNXR153302_c2
   MNXM1 + MNXM1103718 + MNXM737414 → MNXM11 + MNXM736328  (cytosol_2)
   Genes: HLX44_RS08310

13708. MNXR188491_c2_r
   MNXM11 + MNXM1108016 → MNXM1 + MNXM1104453 + MNXM274  (cytosol_2)
   Genes: HLX44_RS18745

13709. MNXR153056_c2
   MNXM3 + MNXM1104453 → MNXM11 + MNXM728132  (cytosol_2)
   Genes: HLX44_RS09385

13710. MNXR188513_c2_r
   MNXM11 + MNXM1103300 → MNXM1 + MNXM3 + MNXM1108016  (cytosol_2)
   Genes: HLX44_RS12665

13711. MNXR188513_c2
   MNXM1 + MNXM3 + MNXM1108016 → MNXM11 + MNXM1103300  (cytosol_2)
   Genes: HLX44_RS12665

13712. MNXR188487_c2
   MNXM3 + MNXM729302 + MNXM1103300 → MNXM1 + MNXM11 + MNXM728294 + MNXM8  (cytosol_2)
   Genes: HLX44_RS04515 or HLX44_RS10220

13713. MNXR146407_c2_r
   MNXM11 + MNXM726941 → MNXM1 + MNXM3 + MNXM737787  (cytosol_2)

13714. MNXR153007_c2
   MNXM1 + MNXM738702 + MNXM734859 → MNXM5 + MNXM732880  (cytosol_2)
   Genes: HLX44_RS06110 or HLX44_RS10420

13715. MNXR100086_c2
   H2O + MNXM5 + MNXM741173 → MNXM1 + MNXM738702 + MNXM20 + MNXM729302  (cytosol_2)
   Genes: HLX44_RS15115

13716. MNXR95940_c2
   MNXM1 + MNXM739527 → MNXM13 + MNXM328  (cytosol_2)
   Genes: HLX44_RS16965

13717. MNXR151575_c2_r
   MNXM13 + MNXM23 + MNXM727527 → MNXM1 + MNXM20 + MNXM799  (cytosol_2)
   Genes: HLX44_RS09070

13718. MNXR96077_c2
   MNXM1 + MNXM1108206 → MNXM13 + MNXM144  (cytosol_2)
   Genes: HLX44_RS01100 or HLX44_RS11940

13719. MNXR108106_c2_r
   MNXM13 + MNXM479 → MNXM1 + MNXM153  (cytosol_2)
   Genes: HLX44_RS06455

13720. MNXR108106_c2
   MNXM1 + MNXM153 → MNXM13 + MNXM479  (cytosol_2)
   Genes: HLX44_RS06455

13721. MNXR100837_c2_r
   MNXM13 + MNXM518 → MNXM1 + MNXM315  (cytosol_2)

13722. MNXR153048_c2
   2 MNXM1 + MNXM1137656 + 2 MNXM490899 → H2O + MNXM739275 + MNXM729383  (cytosol_2)
   Genes: HLX44_RS06410 or HLX44_RS13135

13723. MNXR100098_c2
   MNXM1 + MNXM738702 + MNXM729383 → MNXM5 + 2 MNXM490899  (cytosol_2)

13724. MNXR100446_c2
   MNXM732620 + 2 MNXM490899 → 2 H2O + MNXM729383  (cytosol_2)
   Genes: HLX44_RS02295

13725. MNXR145133_c2
   MNXM729383 + MNXM727373 → 2 MNXM490899 + MNXM727363  (cytosol_2)
   Genes: HLX44_RS01500

13726. MNXR100136_c2
   H2O + MNXM490899 → MNXM741173 + MNXM683  (cytosol_2)
   Genes: HLX44_RS00350

13727. MNXR95828_c2
   H2O + MNXM683 → MNXM29 + MNXM738068  (cytosol_2)
   Genes: HLX44_RS06845 or HLX44_RS10005 or HLX44_RS16675 or HLX44_RS18785 or HLX44_RS19035

13728. MNXR157423_c2
   MNXM1 + MNXM29 + MNXM741175 + MNXM1108206 + MNXM737787 + MNXM1091759 + MNXM840 + MNXM1093409 → 6 H2O + MNXM1092967  (cytosol_2)
   Genes: HLX44_RS01950 and HLX44_RS16270 and HLX44_RS16275 and HLX44_RS21920

13729. MNXR144960_c2
   MNXM1 + MNXM29 + MNXM741247 → MNXM13 + MNXM740461  (cytosol_2)
   Genes: HLX44_RS13240 or HLX44_RS13230

13730. MNXR109366_c2_r
   MNXM13 + MNXM2328 → MNXM1 + MNXM2588  (cytosol_2)
   Genes: HLX44_RS10945

13731. MNXR153050_c2
   2 MNXM1 + MNXM741334 + MNXM1137656 → H2O + MNXM729076 + MNXM739275  (cytosol_2)
   Genes: HLX44_RS14705

13732. MNXR146526_c2
   MNXM1 + MNXM738702 + MNXM729076 → MNXM5 + MNXM741334  (cytosol_2)
   Genes: HLX44_RS01380 or HLX44_RS05430 or HLX44_RS06815 or HLX44_RS08640 or HLX44_RS09345 or HLX44_RS15495 or HLX44_RS15630

13733. MNXR100389_c2
   MNXM5 + MNXM734080 → MNXM738702 + MNXM13 + MNXM145  (cytosol_2)
   Genes: HLX44_RS02070 or HLX44_RS17870

13734. MNXR112361_c2_r
   2 MNXM1 + MNXM13 + MNXM2328 → MNXM5657  (cytosol_2)
   Genes: HLX44_RS10945

13735. MNXR112361_c2
   MNXM5657 → 2 MNXM1 + MNXM13 + MNXM2328  (cytosol_2)
   Genes: HLX44_RS10945

13736. MNXR187624_c2_r
   MNXM13 + MNXM740696 + MNXM725936 → MNXM731940 + MNXM728993  (cytosol_2)
   Genes: HLX44_RS03785 and HLX44_RS13355

13737. MNXR187624_c2
   MNXM731940 + MNXM728993 → MNXM13 + MNXM740696 + MNXM725936  (cytosol_2)
   Genes: HLX44_RS03785 and HLX44_RS13355

13738. MNXR150752_c2
   MNXM1 + MNXM738702 + MNXM725936 → MNXM5 + MNXM741742  (cytosol_2)
   Genes: HLX44_RS07790

13739. MNXR101242_c2
   MNXM5 + MNXM737787 → MNXM1 + MNXM738702 + MNXM2124  (cytosol_2)
   Genes: HLX44_RS00205 or HLX44_RS01975

13740. MNXR190722_c2
   H2O + MNXM1 + MNXM3 → MNXM729302 + MNXM1103428  (cytosol_2)
   Genes: none (spontaneous)

13741. MNXR159017_c2
   MNXM1103428 + MNXM731056 → MNXM1 + MNXM1103932 + MNXM1104559  (cytosol_2)
   Genes: HLX44_RS05990

13742. MNXR146531_c2
   MNXM1103932 → MNXM77 + MNXM739945  (cytosol_2)
   Genes: HLX44_RS05975 or HLX44_RS11440

13743. MNXR144947_c2
   MNXM9 + MNXM8 + MNXM739945 → MNXM1 + MNXM10 + MNXM1108073  (cytosol_2)
   Genes: HLX44_RS05735

13744. MNXR192518_c2
   MNXM1 + MNXM10 + MNXM1104713 → MNXM8 + MNXM1106166  (cytosol_2)
   Genes: HLX44_RS06395

13745. MNXR192055_c2
   MNXM1106166 → H2O + MNXM1104633  (cytosol_2)
   Genes: HLX44_RS12195 or HLX44_RS14625 or HLX44_RS14975

13746. MNXR152845_c2
   MNXM1 + MNXM738702 + MNXM1104633 → MNXM5 + MNXM1106160  (cytosol_2)
   Genes: HLX44_RS13920 or HLX44_RS19170

13747. MNXR152824_c2
   MNXM8 + MNXM1106160 → MNXM1 + MNXM10 + MNXM1104633  (cytosol_2)
   Genes: HLX44_RS13920 or HLX44_RS13925

13748. MNXR100325_c2
   MNXM1 + MNXM10 + MNXM392 → MNXM8 + MNXM732052  (cytosol_2)
   Genes: HLX44_RS09280 or HLX44_RS14370